One subsystem of AGORA2 Escherichia coli KTE232, a genome-scale metabolic model of Escherichia coli KTE232, version 2.01: 16 reactions and 20 genes.

reaction | equation | compartment | EC | gene rule | PMID
3,4-Dihydroxy-2-butanone-4-phosphate synthase | D-ribulose 5-phosphate(2-) → 3,4-dihydroxy-2-butanone 4-phosphate + Formate + proton | cytosol | 4.1.99.12 | 1169365.3.3228_6.peg | -
riboflavin synthase | 4-(1-D-Ribitylamino)-5-aminouracil + 3,4-dihydroxy-2-butanone 4-phosphate → 6,7-Dimethyl-8-(1-D-ribityl)lumazine + 2 Water + hydrogenphosphate | cytosol | 2.5.1.9 | 1169365.3.544_8.peg | -
riboflavin synthase | 2 6,7-Dimethyl-8-(1-D-ribityl)lumazine → 4-(1-D-Ribitylamino)-5-aminouracil + Riboflavin | cytosol | 2.5.1.9 | 1169365.3.1775_10.peg | -
CTP:riboflavin 5-phosphotransferase | CTP + Riboflavin ⇌ CDP + FMN + proton | cytosol | - | WP_001300387.1 | -
Acid Phosphatase (FMN) | FMN + Water → hydrogenphosphate + Riboflavin | cytosol | 3.1.3.2 | WP_000985541.1 | -
Riboflavin Kinase | ATP + Riboflavin → ADP + FMN + proton | cytosol | 2.7.1.26 | 1169365.3.57_17_19.peg | -
FMN Adenylyltransferase | ATP + FMN + proton → Flavin adenine dinucleotide oxidized + Diphosphate | cytosol | 2.7.7.2 | 1169365.3.57_17_19.peg | -
FMN reductase | FMN + proton + Nicotinamide adenine dinucleotide - reduced → Reduced FMN + Nicotinamide adenine dinucleotide | cytosol | 1.5.1.29 | WP_001028083.1 or WGQ_RS16990 | -
diaminohydroxyphosphoribosylaminopryrimidine deaminase (25drapp) | 2,5-Diamino-6-(ribosylamino)-4-(3H)-pyrimidinone 5-phosphate + Water + proton → 5-Amino-6-(5-phosphoribosylamino)uracil + Ammonium | cytosol | 3.5.4.26 | 1169365.3.543_2_5.peg | -
5-amino-6-(5-phosphoribosylamino)uracil reductase | 5-Amino-6-(5-phosphoribosylamino)uracil + proton + Nicotinamide adenine dinucleotide phosphate - reduced → 5-Amino-6-(5-phosphoribitylamino)uracil + Nicotinamide adenine dinucleotide phosphate | cytosol | 1.1.1.193 | 1169365.3.543_2_5.peg | -
pyrimidine phosphatase | 5-Amino-6-(5-phosphoribitylamino)uracil + Water → 4-(1-D-Ribitylamino)-5-aminouracil + hydrogenphosphate | cytosol | 3.1.3.- | WP_001299673.1 | -
Ferroxidase | 4 Fe2+ + 4 proton + O2 → 4 Fe3+ + 2 Water | cytosol | 1.16.3.1 | WGQ_RS17615 | -
GTP cyclohydrolase II | GTP + 3 Water → 2,5-Diamino-6-hydroxy-4-(5-phosphoribosylamino)-pyrimidine + Formate + 2 proton + Diphosphate | cytosol | 3.5.4.25 | 1169365.3.1379.peg | -
diaminohydroxyphosphoribosylaminopyrimidine deaminase | 2,5-Diamino-6-hydroxy-4-(5-phosphoribosylamino)-pyrimidine + Water + proton → 5-Amino-6-(5-phosphoribosylamino)uracil + Ammonium | cytosol | 3.5.4.26 | (WGQ_RS19400 and WGQ_RS19400) or (WP_001544068.1 or WGQ_RS07410) | -
GTP diphosphokinase | ATP + GTP → AMP + Guanosine 3-diphosphate 5-triphosphate + proton | cytosol | 2.7.6.5 | WGQ_RS07930 or WGQ_RS03635 or WP_000226815.1 | -
5-Nucleotidase (dTMP) | Water + NMN → hydrogenphosphate + N-Ribosylnicotinamide | cytosol | 3.1.3.35, 3.1.3.5, 3.1.3.89 | WGQ_RS19075 or WGQ_RS01545 | -

Subsystem: Vitamin B2 metabolism